A KEGG organism pathway
Organism: Hyphomicrobium denitrificans 1NES1 (Prokaryotes > Bacteria > Alphaproteobacteria > Hyphomicrobium)
Projected from a reference pathway through KEGG orthologs, so not all of it need apply to this organism.
Only part of this genome's gene assignments is listed here.

[Reaction sequence 1]
1) Sulfate <=> Adenylyl sulfate. ATP + Sulfate <=> Diphosphate + Adenylyl sulfate (R00529, EC 2.7.7.4). Catalysed by sulfate adenylyltransferase subunit 1: HYPDE_32503; sulfate adenylyltransferase subunit 2: HYPDE_32498.
2) Adenylyl sulfate => 3'-Phosphoadenylyl sulfate. ATP + Adenylyl sulfate <=> ADP + 3'-Phosphoadenylyl sulfate (R00509, EC 2.7.1.25). Catalysed by adenylylsulfate kinase: HYPDE_23178.
3) 3'-Phosphoadenylyl sulfate => Sulfite. Thioredoxin + 3'-Phosphoadenylyl sulfate <=> Thioredoxin disulfide + Sulfite + Adenosine 3',5'-bisphosphate (R02021, EC 1.8.4.8). Catalysed by phosphoadenosine phosphosulfate reductase: HYPDE_32493.
4) Sulfite <=> Hydrogen sulfide. Hydrogen sulfide + 3 NADP+ + 3 H2O <=> Sulfite + 3 NADPH + 3 H+ (R00858, EC 1.8.1.2). Catalysed by sulfite reductase (NADPH) flavoprotein alpha-component: HYPDE_31198; sulfite reductase (NADPH) hemoprotein beta-component: HYPDE_31193.

[Reaction sequence 2]
1) L-Serine => O-Acetyl-L-serine. L-Serine + Acetyl-CoA <=> O-Acetyl-L-serine + CoA (R00586, EC 2.3.1.30). Catalysed by serine O-acetyltransferase: HYPDE_30803.
2) O-Acetyl-L-serine + Hydrogen sulfide => L-Cysteine. O-Acetyl-L-serine + Hydrogen sulfide <=> L-Cysteine + Acetate (R00897, EC 2.5.1.47). Catalysed by cysteine synthase: HYPDE_28048, HYPDE_41058, HYPDE_41653.

[Reaction sequence 3 (genes listed for only part of it)]
1) S,S-Dimethyl-beta-propiothetin => 3-(Methylthio)propanoate. Reaction R10333.
2) 3-(Methylthio)propanoate => 3-(Methylthio)propanoyl-CoA. ATP + 3-(Methylthio)propanoate + CoA <=> AMP + Diphosphate + 3-(Methylthio)propanoyl-CoA (R10820, EC 6.2.1.44). Catalysed by 3-(methylthio)propionyl---CoA ligase: HYPDE_36653.
3) 3-(Methylthio)propanoyl-CoA => 3-(Methylthio)acryloyl-CoA. 3-(Methylthio)propanoyl-CoA + Acceptor <=> 3-(Methylthio)acryloyl-CoA + Reduced acceptor (R11130, EC 1.3.99.41). Catalysed by 3-(methylsulfanyl)propanoyl-CoA dehydrogenase: HYPDE_28608.
4) 3-(Methylthio)acryloyl-CoA => Methanethiol + Acetaldehyde. Reaction R10936.

[Further reactions]
  Thiosulfate => Sulfate. Thiosulfate + 5 H2O + 8 Ferricytochrome c <=> 2 Sulfate + 8 Ferrocytochrome c + 10 H+ (R10151). Catalysed by sulfane dehydrogenase subunit SoxC: HYPDE_31933; sulfur-oxidizing protein SoxY: HYPDE_31663; sulfur-oxidizing protein SoxZ: HYPDE_31668; S-disulfanyl-L-cysteine oxidoreductase SoxD: HYPDE_31938.
  Hydrogen sulfide => Sulfur. Hydrogen sulfide + 2 Ferricytochrome c <=> Sulfur + 2 Ferrocytochrome c + 2 H+ (R09499, EC 1.8.2.3). Catalysed by sulfide dehydrogenase [flavocytochrome c] flavoprotein chain: HYPDE_27038, HYPDE_31658.
  3'-Phosphoadenylyl sulfate => Adenylyl sulfate. 3'-Phosphoadenylyl sulfate + H2O <=> Adenylyl sulfate + Orthophosphate (R00508, EC 3.1.3.7). Catalysed by 3'(2'), 5'-bisphosphate nucleotidase: HYPDE_23168, HYPDE_27843.
  Methanethiol => Dimethyl sulfide. S-Adenosyl-L-methionine + Methanethiol <=> S-Adenosyl-L-homocysteine + Dimethyl sulfide (R11546, EC 2.1.1.334). Catalysed by methanethiol S-methyltransferase: HYPDE_23693.
  Thiosulfate => Sulfite. Thiosulfate + Cyanide ion <=> Sulfite + Thiocyanate (R01931, EC 2.8.1.1). Catalysed by thiosulfate/3-mercaptopyruvate sulfurtransferase: HYPDE_28718, HYPDE_41053.
  L-Homoserine => O-Succinyl-L-homoserine. Succinyl-CoA + L-Homoserine <=> CoA + O-Succinyl-L-homoserine (R01777, EC 2.3.1.46). Catalysed by homoserine O-acetyltransferase/O-succinyltransferase: HYPDE_37583.

[Other genes on the map]
  HYPDE_36993: sulfate ABC transporter ATPase [K02045; EC 7.3.2.3]
  HYPDE_37003: sulfate ABC transporter inner membrane subunit CysT [K02046]
  HYPDE_36998: sulfate ABC transporter inner membrane subunit CysW [K02047]
  HYPDE_37023: sulfate ABC transporter periplasmic sulfate-binding protein [K23163]

The pathway described above: Sulfur metabolism - Hyphomicrobium denitrificans 1NES1
KEGG pathway hdt00920
Class: Metabolism > Energy metabolism

[Modules complete in this genome]
  Cysteine biosynthesis, serine => cysteine (M00021)
  Assimilatory sulfate reduction, sulfate => H2S (M00176)
